A KEGG organism pathway
Organism: Candidatus Sulfidibacterium hydrothermale (Prokaryotes > Bacteria > Bacteroidota > Sulfidibacterium)
Derived from the reference map by orthology, which does not show that the pathway is active here.

## Reaction sequence 1
(1) Pyruvate => (S)-2-Acetolactate. (S)-2-Acetolactate + CO2 <=> 2 Pyruvate (R00226, EC 2.2.1.6). Catalysed by acetolactate synthase I/II/III large subunit: ilvB (LA303_09145); acetolactate synthase I/III small subunit: ilvN (LA303_09140).
(2) (S)-2-Acetolactate <=> 3-Hydroxy-3-methyl-2-oxobutanoic acid (R05071, EC 1.1.1.86). Catalysed by ketol-acid reductoisomerase: ilvC (LA303_09135).
(3) 3-Hydroxy-3-methyl-2-oxobutanoic acid => (R)-2,3-Dihydroxy-3-methylbutanoate. (R)-2,3-Dihydroxy-3-methylbutanoate + NADP+ <=> 3-Hydroxy-3-methyl-2-oxobutanoic acid + NADPH + H+ (R04440, EC 1.1.1.86). Catalysed by ketol-acid reductoisomerase: ilvC.
- Alternative to steps 2-3: (S)-2-Acetolactate => (R)-2,3-Dihydroxy-3-methylbutanoate. (R)-2,3-Dihydroxy-3-methylbutanoate + NADP+ <=> (S)-2-Acetolactate + NADPH + H+ (R04439, EC 1.1.1.86). Catalysed by ketol-acid reductoisomerase: ilvC.
(4) (R)-2,3-Dihydroxy-3-methylbutanoate => 3-Methyl-2-oxobutanoic acid. (R)-2,3-Dihydroxy-3-methylbutanoate <=> 3-Methyl-2-oxobutanoic acid + H2O (R04441, EC 4.2.1.9). Catalysed by dihydroxy-acid dehydratase: ilvD (LA303_09150).
(5) 3-Methyl-2-oxobutanoic acid <=> L-Valine. L-Valine + 2-Oxoglutarate <=> 3-Methyl-2-oxobutanoic acid + L-Glutamate (R01214, EC 2.6.1.42). Catalysed by branched-chain amino acid aminotransferase: LA303_09085, LA303_10935.
(6) New starting compound: 2-Oxobutanoate => (S)-2-Aceto-2-hydroxybutanoate. Pyruvate + 2-Oxobutanoate <=> (S)-2-Aceto-2-hydroxybutanoate + CO2 (R08648, EC 2.2.1.6). Catalysed by acetolactate synthase I/II/III large subunit: ilvB; acetolactate synthase I/III small subunit: ilvN.
(7) (S)-2-Aceto-2-hydroxybutanoate <=> (R)-3-Hydroxy-3-methyl-2-oxopentanoate (R05069, EC 1.1.1.86). Catalysed by ketol-acid reductoisomerase: ilvC.
(8) (R)-3-Hydroxy-3-methyl-2-oxopentanoate => (R)-2,3-Dihydroxy-3-methylpentanoate. (R)-2,3-Dihydroxy-3-methylpentanoate + NADP+ <=> (R)-3-Hydroxy-3-methyl-2-oxopentanoate + NADPH + H+ (R05068, EC 1.1.1.86). Catalysed by ketol-acid reductoisomerase: ilvC.
(9) (R)-2,3-Dihydroxy-3-methylpentanoate => (S)-3-Methyl-2-oxopentanoic acid. (R)-2,3-Dihydroxy-3-methylpentanoate <=> (S)-3-Methyl-2-oxopentanoic acid + H2O (R05070, EC 4.2.1.9). Catalysed by dihydroxy-acid dehydratase: ilvD.
(10) (S)-3-Methyl-2-oxopentanoic acid <=> L-Isoleucine. L-Isoleucine + 2-Oxoglutarate <=> (S)-3-Methyl-2-oxopentanoic acid + L-Glutamate (R02199, EC 2.6.1.42). Catalysed by branched-chain amino acid aminotransferase: LA303_09085, LA303_10935.

## Reaction sequence 2
(1) L-Aspartate => 4-Phospho-L-aspartate. ATP + L-Aspartate <=> ADP + 4-Phospho-L-aspartate (R00480, EC 2.7.2.4). Catalysed by aspartate kinase: LA303_05280, LA303_06235, LA303_10265; bifunctional aspartokinase / homoserine dehydrogenase 1: thrA (LA303_09720).
(2) 4-Phospho-L-aspartate => L-Aspartate 4-semialdehyde. L-Aspartate 4-semialdehyde + Orthophosphate + NADP+ <=> 4-Phospho-L-aspartate + NADPH + H+ (R02291, EC 1.2.1.11). Catalysed by aspartate-semialdehyde dehydrogenase: LA303_01845.
(3) L-Aspartate 4-semialdehyde => (2S,4S)-4-Hydroxy-2,3,4,5-tetrahydrodipicolinate. L-Aspartate 4-semialdehyde + Pyruvate <=> (2S,4S)-4-Hydroxy-2,3,4,5-tetrahydrodipicolinate + H2O (R10147, EC 4.3.3.7). Catalysed by 4-hydroxy-tetrahydrodipicolinate synthase: dapA (LA303_04305).
(4) (2S,4S)-4-Hydroxy-2,3,4,5-tetrahydrodipicolinate => 2,3,4,5-Tetrahydrodipicolinate. 2,3,4,5-Tetrahydrodipicolinate + NAD+ + H2O <=> (2S,4S)-4-Hydroxy-2,3,4,5-tetrahydrodipicolinate + NADH + H+ (R04198, EC 1.17.1.8). Catalysed by 4-hydroxy-tetrahydrodipicolinate reductase: dapB (LA303_10425). Alternatively: 2,3,4,5-Tetrahydrodipicolinate + NADP+ + H2O <=> (2S,4S)-4-Hydroxy-2,3,4,5-tetrahydrodipicolinate + NADPH + H+ (R04199, EC 1.17.1.8). Catalysed by 4-hydroxy-tetrahydrodipicolinate reductase: dapB.
(5) 2,3,4,5-Tetrahydrodipicolinate => LL-2,6-Diaminoheptanedioate. LL-2,6-Diaminoheptanedioate + 2-Oxoglutarate <=> 2,3,4,5-Tetrahydrodipicolinate + L-Glutamate + H2O (R07613, EC 2.6.1.83). Catalysed by LL-diaminopimelate aminotransferase: LA303_01975.
(6) LL-2,6-Diaminoheptanedioate <=> meso-2,6-Diaminoheptanedioate (R02735, EC 5.1.1.7). Catalysed by diaminopimelate epimerase: dapF (LA303_04750).
(7) meso-2,6-Diaminoheptanedioate => L-Lysine. meso-2,6-Diaminoheptanedioate <=> L-Lysine + CO2 (R00451, EC 4.1.1.20). Catalysed by diaminopimelate decarboxylase: lysA (LA303_11320).

## Reaction sequence 3
(1) 5-Phospho-alpha-D-ribose 1-diphosphate => 1-(5-Phospho-D-ribosyl)-ATP. 1-(5-Phospho-D-ribosyl)-ATP + Diphosphate <=> ATP + 5-Phospho-alpha-D-ribose 1-diphosphate (R01071, EC 2.4.2.17). Catalysed by ATP phosphoribosyltransferase: hisG (LA303_11100).
(2) 1-(5-Phospho-D-ribosyl)-ATP => Phosphoribosyl-AMP. 1-(5-Phospho-D-ribosyl)-ATP + H2O <=> Phosphoribosyl-AMP + Diphosphate (R04035, EC 3.6.1.31). Catalysed by phosphoribosyl-AMP cyclohydrolase / phosphoribosyl-ATP pyrophosphohydrolase: hisIE (LA303_11065).
(3) Phosphoribosyl-AMP => 5-(5-Phospho-D-ribosylaminoformimino)-1-(5-phosphoribosyl)-imidazole-4-carboxamide. Phosphoribosyl-AMP + H2O <=> 5-(5-Phospho-D-ribosylaminoformimino)-1-(5-phosphoribosyl)-imidazole-4-carboxamide (R04037, EC 3.5.4.19). Catalysed by phosphoribosyl-AMP cyclohydrolase / phosphoribosyl-ATP pyrophosphohydrolase: hisIE.
(4) 5-(5-Phospho-D-ribosylaminoformimino)-1-(5-phosphoribosyl)-imidazole-4-carboxamide <=> N-(5'-Phospho-D-1'-ribulosylformimino)-5-amino-1-(5''-phospho-D-ribosyl)-4-imidazolecarboxamide (R04640, EC 5.3.1.16). Catalysed by phosphoribosylformimino-5-aminoimidazole carboxamide ribotide isomerase: hisA (LA303_11075).
(5) N-(5'-Phospho-D-1'-ribulosylformimino)-5-amino-1-(5''-phospho-D-ribosyl)-4-imidazolecarboxamide => D-erythro-1-(Imidazol-4-yl)glycerol 3-phosphate. N-(5'-Phospho-D-1'-ribulosylformimino)-5-amino-1-(5''-phospho-D-ribosyl)-4-imidazolecarboxamide + L-Glutamine <=> D-erythro-1-(Imidazol-4-yl)glycerol 3-phosphate + 1-(5'-Phosphoribosyl)-5-amino-4-imidazolecarboxamide + L-Glutamate (R04558, EC 4.3.2.10). Catalysed by imidazole glycerol-phosphate synthase subunit HisF: hisF (LA303_11070); imidazole glycerol-phosphate synthase subunit HisH: hisH (LA303_11080).
(6) D-erythro-1-(Imidazol-4-yl)glycerol 3-phosphate => 3-(Imidazol-4-yl)-2-oxopropyl phosphate. D-erythro-1-(Imidazol-4-yl)glycerol 3-phosphate <=> 3-(Imidazol-4-yl)-2-oxopropyl phosphate + H2O (R03457, EC 4.2.1.19). Catalysed by imidazoleglycerol-phosphate dehydratase / histidinol-phosphatase: hisB (LA303_11085).
(7) 3-(Imidazol-4-yl)-2-oxopropyl phosphate => L-Histidinol phosphate. L-Histidinol phosphate + 2-Oxoglutarate <=> 3-(Imidazol-4-yl)-2-oxopropyl phosphate + L-Glutamate (R03243, EC 2.6.1.9). Catalysed by histidinol-phosphate aminotransferase: hisC (LA303_11090).
(8) L-Histidinol phosphate => L-Histidinol. L-Histidinol phosphate + H2O <=> L-Histidinol + Orthophosphate (R03013, EC 3.1.3.15). Catalysed by imidazoleglycerol-phosphate dehydratase / histidinol-phosphatase: hisB; histidinol-phosphatase (PHP family): LA303_13345.
(9) L-Histidinol => L-Histidinal. L-Histidinol + NAD+ <=> L-Histidinal + NADH + H+ (R03012, EC 1.1.1.23). Catalysed by histidinol dehydrogenase: hisD (LA303_11095).
(10) L-Histidinal => L-Histidine. L-Histidinal + H2O + NAD+ <=> L-Histidine + NADH + H+ (R01163, EC 1.1.1.23). Catalysed by histidinol dehydrogenase: hisD.

## Reaction sequence 4
(1) Chorismate => Anthranilate. Chorismate + Ammonia <=> Anthranilate + Pyruvate + H2O (R00985, EC 4.1.3.27). Catalysed by anthranilate synthase component I: LA303_03315; anthranilate synthase component II: LA303_03310, LA303_12590. Alternatively: Chorismate + L-Glutamine <=> Anthranilate + Pyruvate + L-Glutamate (R00986, EC 4.1.3.27). Catalysed by anthranilate synthase component I: LA303_03315; anthranilate synthase component II: LA303_03310, LA303_12590.
(2) Anthranilate => N-(5-Phospho-D-ribosyl)anthranilate. N-(5-Phospho-D-ribosyl)anthranilate + Diphosphate <=> Anthranilate + 5-Phospho-alpha-D-ribose 1-diphosphate (R01073, EC 2.4.2.18). Catalysed by anthranilate phosphoribosyltransferase: trpD (LA303_03305).
(3) N-(5-Phospho-D-ribosyl)anthranilate <=> 1-(2-Carboxyphenylamino)-1-deoxy-D-ribulose 5-phosphate (R03509, EC 5.3.1.24). Catalysed by phosphoribosylanthranilate isomerase: LA303_03295.
(4) 1-(2-Carboxyphenylamino)-1-deoxy-D-ribulose 5-phosphate => Indoleglycerol phosphate. 1-(2-Carboxyphenylamino)-1-deoxy-D-ribulose 5-phosphate <=> Indoleglycerol phosphate + CO2 + H2O (R03508, EC 4.1.1.48). Catalysed by indole-3-glycerol phosphate synthase: trpC (LA303_03300).
(5) Indoleglycerol phosphate => L-Tryptophan. L-Serine + Indoleglycerol phosphate <=> L-Tryptophan + D-Glyceraldehyde 3-phosphate + H2O (R02722, EC 4.2.1.20). Catalysed by tryptophan synthase alpha chain: trpA (LA303_03285); tryptophan synthase beta chain: trpB (LA303_03290), trpB (LA303_06245).

## Reaction sequence 5
(1) Glycerone phosphate <=> D-Glyceraldehyde 3-phosphate. D-Glyceraldehyde 3-phosphate <=> Glycerone phosphate (R01015, EC 5.3.1.1). Catalysed by triosephosphate isomerase (TIM): tpiA (LA303_05815).
(2) D-Glyceraldehyde 3-phosphate <=> 3-Phospho-D-glyceroyl phosphate. D-Glyceraldehyde 3-phosphate + Orthophosphate + NAD+ <=> 3-Phospho-D-glyceroyl phosphate + NADH + H+ (R01061, EC 1.2.1.12). Catalysed by glyceraldehyde 3-phosphate dehydrogenase (phosphorylating): LA303_04735, gap (LA303_05870), gap (LA303_07500).
(3) 3-Phospho-D-glyceroyl phosphate <=> 3-Phospho-D-glycerate. ATP + 3-Phospho-D-glycerate <=> ADP + 3-Phospho-D-glyceroyl phosphate (R01512, EC 2.7.2.3). Catalysed by phosphoglycerate kinase: LA303_02080.
(4) 3-Phospho-D-glycerate <=> 2-Phospho-D-glycerate. 2-Phospho-D-glycerate <=> 3-Phospho-D-glycerate (R01518, EC 5.4.2.11). Catalysed by 2,3-bisphosphoglycerate-dependent phosphoglycerate mutase: gpmA (LA303_05920).
(5) 2-Phospho-D-glycerate <=> Phosphoenolpyruvate. 2-Phospho-D-glycerate <=> Phosphoenolpyruvate + H2O (R00658, EC 4.2.1.11). Catalysed by enolase 1/2/3: eno (LA303_12790).
(6) Phosphoenolpyruvate => Pyruvate. ATP + Pyruvate <=> ADP + Phosphoenolpyruvate (R00200, EC 2.7.1.40). Catalysed by pyruvate kinase: pyk (LA303_02205).

## Reaction sequence 6
(1) L-Aspartate => 4-Phospho-L-aspartate. Reaction R00480 (LA303_05280, LA303_06235, LA303_10265, thrA), as in step 1 of reaction sequence 2.
(2) 4-Phospho-L-aspartate => L-Aspartate 4-semialdehyde. Reaction R02291 (LA303_01845), as in step 2 of reaction sequence 2.
(3) L-Aspartate 4-semialdehyde => L-Homoserine. L-Homoserine + NAD+ <=> L-Aspartate 4-semialdehyde + NADH + H+ (R01773, EC 1.1.1.3). Catalysed by homoserine dehydrogenase: LA303_10280; bifunctional aspartokinase / homoserine dehydrogenase 1: thrA. Alternatively: L-Homoserine + NADP+ <=> L-Aspartate 4-semialdehyde + NADPH + H+ (R01775, EC 1.1.1.3). Catalysed by homoserine dehydrogenase: LA303_10280; bifunctional aspartokinase / homoserine dehydrogenase 1: thrA.
(4) L-Homoserine => O-Phospho-L-homoserine. ATP + L-Homoserine <=> ADP + O-Phospho-L-homoserine (R01771, EC 2.7.1.39). Catalysed by homoserine kinase: LA303_09715; homoserine kinase type II: LA303_10980.
(5) O-Phospho-L-homoserine => L-Threonine. O-Phospho-L-homoserine + H2O <=> L-Threonine + Orthophosphate (R01466, EC 4.2.3.1). Catalysed by threonine synthase: thrC (LA303_09710), thrC (LA303_12675).

## Reaction sequence 7
(1) D-Fructose 6-phosphate + D-Glyceraldehyde 3-phosphate <=> D-Erythrose 4-phosphate + D-Xylulose 5-phosphate (R01067, EC 2.2.1.1). Catalysed by transketolase: tkt (LA303_04220), LA303_06625, LA303_06630.
(2) D-Erythrose 4-phosphate + D-Fructose 6-phosphate <=> Sedoheptulose 7-phosphate + D-Glyceraldehyde 3-phosphate. Sedoheptulose 7-phosphate + D-Glyceraldehyde 3-phosphate <=> D-Erythrose 4-phosphate + D-Fructose 6-phosphate (R08575, EC 2.2.1.2). Catalysed by transaldolase: tal (LA303_02060), LA303_03505.
(3) Sedoheptulose 7-phosphate + D-Glyceraldehyde 3-phosphate <=> D-Ribose 5-phosphate + D-Xylulose 5-phosphate (R01641, EC 2.2.1.1). Catalysed by transketolase: tkt, LA303_06625, LA303_06630.
(4) D-Xylulose 5-phosphate <=> D-Ribulose 5-phosphate. D-Ribulose 5-phosphate <=> D-Xylulose 5-phosphate (R01529, EC 5.1.3.1). Catalysed by ribulose-phosphate 3-epimerase: rpe (LA303_04215).
(5) D-Ribulose 5-phosphate <=> D-Ribose 5-phosphate. D-Ribose 5-phosphate <=> D-Ribulose 5-phosphate (R01056, EC 5.3.1.6). Catalysed by ribose 5-phosphate isomerase B: rpiB (LA303_00900).

## Reaction sequence 8
(1) Pyruvate => (R)-2-Methylmalate. Acetyl-CoA + Pyruvate + H2O <=> (R)-2-Methylmalate + CoA (R07399, EC 2.3.3.21). Catalysed by (R)-citramalate synthase: LA303_12010.
(2) (R)-2-Methylmalate => 2-Methylmaleate. (R)-2-Methylmalate <=> 2-Methylmaleate + H2O (R03896, EC 4.2.1.35). Catalysed by 3-isopropylmalate/(R)-2-methylmalate dehydratase large subunit: LA303_09100, leuC (LA303_12020), LA303_12495; 3-isopropylmalate/(R)-2-methylmalate dehydratase small subunit: leuD (LA303_12015).
(3) 2-Methylmaleate => D-erythro-3-Methylmalate. 2-Methylmaleate + H2O <=> D-erythro-3-Methylmalate (R03898, EC 4.2.1.35). Catalysed by 3-isopropylmalate/(R)-2-methylmalate dehydratase large subunit: LA303_09100, leuC, LA303_12495; 3-isopropylmalate/(R)-2-methylmalate dehydratase small subunit: leuD.
(4) D-erythro-3-Methylmalate => 2-Oxobutanoate. 2-Oxobutanoate + CO2 + NADH + H+ <=> D-erythro-3-Methylmalate + NAD+ (R00994, EC 1.1.1.85). Catalysed by 3-isopropylmalate dehydrogenase: leuB (LA303_12005).

## Reaction sequence 9
(1) 3-Phospho-D-glycerate <=> 3-Phosphonooxypyruvate. 3-Phospho-D-glycerate + NAD+ <=> 3-Phosphonooxypyruvate + NADH + H+ (R01513, EC 1.1.1.95). Catalysed by D-3-phosphoglycerate dehydrogenase / 2-oxoglutarate reductase: LA303_07390, LA303_10615.
(2) 3-Phosphonooxypyruvate <=> O-Phospho-L-serine. O-Phospho-L-serine + 2-Oxoglutarate <=> 3-Phosphonooxypyruvate + L-Glutamate (R04173, EC 2.6.1.52). Catalysed by phosphoserine aminotransferase: serC (LA303_07385).
(3) O-Phospho-L-serine => L-Serine. O-Phospho-L-serine + H2O <=> L-Serine + Orthophosphate (R00582, EC 3.1.3.3). Catalysed by phosphoserine phosphatase: serB (LA303_00140).

## Reaction sequence 10
(1) Oxaloacetate + Acetyl-CoA => Citrate. Citrate + CoA <=> Acetyl-CoA + H2O + Oxaloacetate (R00351, EC 2.3.3.1). Catalysed by citrate synthase: LA303_03475.
(2) Citrate => Isocitrate. Citrate <=> cis-Aconitate + H2O (R01325, EC 4.2.1.3). Catalysed by aconitate hydratase: LA303_07310. Then: Isocitrate <=> cis-Aconitate + H2O (R01900, EC 4.2.1.3). Catalysed by aconitate hydratase: LA303_07310. Alternatively: Citrate <=> Isocitrate (R01324, EC 4.2.1.3). Catalysed by aconitate hydratase: LA303_07310.
(3) Isocitrate => 2-Oxoglutarate. Isocitrate + NADP+ <=> Oxalosuccinate + NADPH + H+ (R01899, EC 1.1.1.42). Catalysed by isocitrate dehydrogenase: LA303_03470. Then: Oxalosuccinate <=> 2-Oxoglutarate + CO2 (R00268, EC 1.1.1.42). Catalysed by isocitrate dehydrogenase: LA303_03470. Alternatively: Isocitrate + NADP+ <=> 2-Oxoglutarate + CO2 + NADPH + H+ (R00267, EC 1.1.1.42). Catalysed by isocitrate dehydrogenase: LA303_03470.

## Reaction sequence 11
(1) Carbamoyl phosphate + L-Ornithine => L-Citrulline. Carbamoyl phosphate + L-Ornithine <=> Orthophosphate + L-Citrulline (R01398, EC 2.1.3.3). Catalysed by ornithine carbamoyltransferase: LA303_12975.
(2) L-Citrulline + L-Aspartate => N-(L-Arginino)succinate. ATP + L-Citrulline + L-Aspartate <=> AMP + Diphosphate + N-(L-Arginino)succinate (R01954, EC 6.3.4.5). Catalysed by argininosuccinate synthase: argG (LA303_08210).
(3) N-(L-Arginino)succinate => L-Arginine + Fumarate. N-(L-Arginino)succinate <=> Fumarate + L-Arginine (R01086, EC 4.3.2.1). Catalysed by argininosuccinate lyase: argH (LA303_08240).

## Reaction sequence 12 (genes listed for only part of it)
(1) L-Aspartate => 4-Phospho-L-aspartate. Reaction R00480 (LA303_05280, LA303_06235, LA303_10265, thrA), as in step 1 of reaction sequence 2.
(2) 4-Phospho-L-aspartate => L-Aspartate 4-semialdehyde. Reaction R02291 (LA303_01845), as in step 2 of reaction sequence 2.
(3) L-Aspartate 4-semialdehyde => (2S,4S)-4-Hydroxy-2,3,4,5-tetrahydrodipicolinate. Reaction R10147 (dapA), as in step 3 of reaction sequence 2.
(4) (2S,4S)-4-Hydroxy-2,3,4,5-tetrahydrodipicolinate => 2,3,4,5-Tetrahydrodipicolinate. Reaction R04198 (dapB), as in step 4 of reaction sequence 2. Alternatively: Reaction R04199 (dapB), as in step 4 of reaction sequence 2.
(5) 2,3,4,5-Tetrahydrodipicolinate => N-Succinyl-2-L-amino-6-oxoheptanedioate. Succinyl-CoA + 2,3,4,5-Tetrahydrodipicolinate + H2O <=> CoA + N-Succinyl-2-L-amino-6-oxoheptanedioate (R04365, EC 2.3.1.117). Catalysed by 2,3,4,5-tetrahydropyridine-2,6-dicarboxylate N-succinyltransferase: LA303_08295.
(6) N-Succinyl-2-L-amino-6-oxoheptanedioate => N-Succinyl-LL-2,6-diaminoheptanedioate. N-Succinyl-LL-2,6-diaminoheptanedioate + 2-Oxoglutarate <=> N-Succinyl-2-L-amino-6-oxoheptanedioate + L-Glutamate (R04475, EC 2.6.1.17). Catalysed by acetylornithine/N-succinyldiaminopimelate aminotransferase: LA303_08225.
(7) N-Succinyl-LL-2,6-diaminoheptanedioate => LL-2,6-Diaminoheptanedioate. Reaction R02734. No gene is listed for this step.
(8) LL-2,6-Diaminoheptanedioate => meso-2,6-Diaminoheptanedioate. Reaction R02735 (dapF), as in step 6 of reaction sequence 2.
(9) meso-2,6-Diaminoheptanedioate => L-Lysine. Reaction R00451 (lysA), as in step 7 of reaction sequence 2.

## Reaction sequence 13 (genes listed for only part of it)
(1) L-Aspartate => 4-Phospho-L-aspartate. Reaction R00480 (LA303_05280, LA303_06235, LA303_10265, thrA), as in step 1 of reaction sequence 2.
(2) 4-Phospho-L-aspartate => L-Aspartate 4-semialdehyde. Reaction R02291 (LA303_01845), as in step 2 of reaction sequence 2.
(3) L-Aspartate 4-semialdehyde => L-Homoserine. Reaction R01773 (LA303_10280, thrA), as in step 3 of reaction sequence 6. Alternatively: Reaction R01775 (LA303_10280, thrA), as in step 3 of reaction sequence 6.
(4) L-Homoserine => O-Succinyl-L-homoserine. Succinyl-CoA + L-Homoserine <=> CoA + O-Succinyl-L-homoserine (R01777, EC 2.3.1.46). Catalysed by homoserine O-acetyltransferase/O-succinyltransferase: metX (LA303_10275).
(5) O-Succinyl-L-homoserine => L-Cystathionine. Reaction R03260. No gene is listed for this step.
(6) From the product of step 3: L-Homoserine => O-Phospho-L-homoserine. Reaction R01771 (LA303_09715, LA303_10980), as in step 4 of reaction sequence 6.
(7) O-Phospho-L-homoserine => L-Cystathionine. Reaction R13363. No gene is listed for this step.
(8) L-Cystathionine => L-Homocysteine. L-Cystathionine + H2O <=> L-Homocysteine + Ammonia + Pyruvate (R01286, EC 4.4.1.13). Catalysed by cysteine-S-conjugate beta-lyase: LA303_05045.
(9) L-Homocysteine => L-Methionine. 5-Methyltetrahydrofolate + L-Homocysteine <=> Tetrahydrofolate + L-Methionine (R00946, EC 2.1.1.13). Catalysed by 5-methyltetrahydrofolate--homocysteine methyltransferase: metH (LA303_00525).

## Reaction sequence 14 (genes listed for only part of it)
(1) Phosphoenolpyruvate + D-Erythrose 4-phosphate => 2-Dehydro-3-deoxy-D-arabino-heptonate 7-phosphate. Phosphoenolpyruvate + D-Erythrose 4-phosphate + H2O <=> 2-Dehydro-3-deoxy-D-arabino-heptonate 7-phosphate + Orthophosphate (R01826, EC 2.5.1.54). Catalysed by 3-deoxy-7-phosphoheptulonate synthase: aroF (LA303_03280).
(2) 2-Dehydro-3-deoxy-D-arabino-heptonate 7-phosphate => 3-Dehydroquinate. 2-Dehydro-3-deoxy-D-arabino-heptonate 7-phosphate <=> 3-Dehydroquinate + Orthophosphate (R03083, EC 4.2.3.4). Catalysed by 3-dehydroquinate synthase: aroB (LA303_06700).
(3) 3-Dehydroquinate => 3-Dehydroshikimate. 3-Dehydroquinate <=> 3-Dehydroshikimate + H2O (R03084, EC 4.2.1.10). Catalysed by 3-dehydroquinate dehydratase II: aroQ (LA303_07640).
(4) 3-Dehydroshikimate => Shikimate. Reaction R02413. No gene is listed for this step.
(5) Shikimate => Shikimate 3-phosphate. ATP + Shikimate <=> ADP + Shikimate 3-phosphate (R02412, EC 2.7.1.71). Catalysed by shikimate kinase: LA303_07335.
(6) Shikimate 3-phosphate => 5-O-(1-Carboxyvinyl)-3-phosphoshikimate. Phosphoenolpyruvate + Shikimate 3-phosphate <=> Orthophosphate + 5-O-(1-Carboxyvinyl)-3-phosphoshikimate (R03460, EC 2.5.1.19). Catalysed by 3-phosphoshikimate 1-carboxyvinyltransferase: aroA (LA303_06705).
(7) 5-O-(1-Carboxyvinyl)-3-phosphoshikimate => Chorismate. 5-O-(1-Carboxyvinyl)-3-phosphoshikimate <=> Chorismate + Orthophosphate (R01714, EC 4.2.3.5). Catalysed by chorismate synthase: aroC (LA303_06125).

## Reaction sequence 15 (genes listed for only part of it)
(1) L-Glutamate => N-Acetyl-L-glutamate. Reaction R00259. No gene is listed for this step.
(2) N-Acetyl-L-glutamate => N-Acetyl-L-glutamate 5-phosphate. ATP + N-Acetyl-L-glutamate <=> ADP + N-Acetyl-L-glutamate 5-phosphate (R02649, EC 2.7.2.8). Catalysed by acetylglutamate kinase: argB (LA303_08230).
(3) N-Acetyl-L-glutamate 5-phosphate => N-Acetyl-L-glutamate 5-semialdehyde. N-Acetyl-L-glutamate 5-semialdehyde + Orthophosphate + NADP+ <=> N-Acetyl-L-glutamate 5-phosphate + NADPH + H+ (R03443, EC 1.2.1.38). Catalysed by N-acetyl-gamma-glutamyl-phosphate reductase: argC (LA303_08215).
(4) N-Acetyl-L-glutamate 5-semialdehyde => N-Acetylornithine. N-Acetylornithine + 2-Oxoglutarate <=> N-Acetyl-L-glutamate 5-semialdehyde + L-Glutamate (R02283, EC 2.6.1.11). Catalysed by acetylornithine/N-succinyldiaminopimelate aminotransferase: LA303_08225.
(5) N-Acetylornithine + Carbamoyl phosphate => N-Acetyl-L-citrulline. Reaction R07245. No gene is listed for this step.
(6) N-Acetyl-L-citrulline => L-Citrulline. N-Acetyl-L-citrulline + H2O <=> Acetate + L-Citrulline (R09107, EC 3.5.1.16). Catalysed by acetylornithine deacetylase: LA303_08235.
(7) L-Citrulline + L-Aspartate => N-(L-Arginino)succinate. Reaction R01954 (argG), as in step 2 of reaction sequence 11.
(8) N-(L-Arginino)succinate => L-Arginine + Fumarate. Reaction R01086 (argH), as in step 3 of reaction sequence 11.

## Reaction sequence 16
(1) Chorismate <=> Prephenate (R01715, EC 5.4.99.5). Catalysed by chorismate mutase: LA303_01815, LA303_01985.
(2) Prephenate => Phenylpyruvate. Prephenate <=> Phenylpyruvate + H2O + CO2 (R01373, EC 4.2.1.51). Catalysed by prephenate dehydratase: LA303_01970.
(3) Phenylpyruvate => L-Phenylalanine. L-Phenylalanine + 2-Oxoglutarate <=> Phenylpyruvate + L-Glutamate (R00694, EC 2.6.1.1, 2.6.1.9). Catalysed by aspartate aminotransferase: LA303_03995, LA303_08665; histidinol-phosphate aminotransferase: hisC.

## Reaction sequence 17
(1) Chorismate => Prephenate. Reaction R01715 (LA303_01815, LA303_01985), as in step 1 of reaction sequence 16.
(2) Prephenate => 3-(4-Hydroxyphenyl)pyruvate. Prephenate + NAD+ <=> 3-(4-Hydroxyphenyl)pyruvate + CO2 + NADH + H+ (R01728, EC 1.3.1.12). Catalysed by prephenate dehydrogenase: LA303_01980.
(3) 3-(4-Hydroxyphenyl)pyruvate => L-Tyrosine. L-Tyrosine + 2-Oxoglutarate <=> 3-(4-Hydroxyphenyl)pyruvate + L-Glutamate (R00734, EC 2.6.1.1, 2.6.1.9). Catalysed by aspartate aminotransferase: LA303_03995, LA303_08665; histidinol-phosphate aminotransferase: hisC.

## Reaction sequence 18 (genes listed for only part of it)
(1) D-Ribulose 5-phosphate + Formaldehyde <=> D-arabino-Hex-3-ulose 6-phosphate. Reaction R05338. No gene is listed for this step.
(2) D-arabino-Hex-3-ulose 6-phosphate <=> D-Fructose 6-phosphate. Reaction R05339. No gene is listed for this step.
(3) D-Fructose 6-phosphate <=> D-Fructose 1,6-bisphosphate. ATP + D-Fructose 6-phosphate <=> ADP + D-Fructose 1,6-bisphosphate (R00756, EC 2.7.1.11). Catalysed by ATP-dependent phosphofructokinase / diphosphate-dependent phosphofructokinase: LA303_02740, LA303_05285, LA303_13285.
(4) D-Fructose 1,6-bisphosphate <=> D-Glyceraldehyde 3-phosphate. D-Fructose 1,6-bisphosphate <=> Glycerone phosphate + D-Glyceraldehyde 3-phosphate (R01068, EC 4.1.2.13). Catalysed by fructose-bisphosphate aldolase, class II: fbaA (LA303_12155).

## Further reactions
- L-Methionine => S-Adenosyl-L-methionine. Orthophosphate + Diphosphate + S-Adenosyl-L-methionine <=> ATP + L-Methionine + H2O (R00177, EC 2.5.1.6). Catalysed by S-adenosylmethionine synthetase: metK (LA303_02265).
- N-Acetylornithine => L-Ornithine. N-Acetylornithine + H2O <=> Acetate + L-Ornithine (R00669, EC 3.5.1.16). Catalysed by acetylornithine deacetylase: LA303_08235.
- (S)-1-Pyrroline-5-carboxylate => L-Proline. L-Proline + NADP+ <=> (S)-1-Pyrroline-5-carboxylate + NADPH + H+ (R01251, EC 1.5.1.2). Catalysed by pyrroline-5-carboxylate reductase: proC (LA303_08220).
- L-Arogenate => L-Phenylalanine. L-Arogenate <=> L-Phenylalanine + H2O + CO2 (R00691, EC 4.2.1.51). Catalysed by prephenate dehydratase: LA303_01970.
- L-Serine => O-Acetyl-L-serine. L-Serine + Acetyl-CoA <=> O-Acetyl-L-serine + CoA (R00586, EC 2.3.1.30). Catalysed by serine O-acetyltransferase: LA303_00400.
- D-Ribose 5-phosphate => 5-Phospho-alpha-D-ribose 1-diphosphate. ATP + D-Ribose 5-phosphate <=> AMP + 5-Phospho-alpha-D-ribose 1-diphosphate (R01049, EC 2.7.6.1). Catalysed by ribose-phosphate pyrophosphokinase: LA303_13335.
- 3-Methyl-2-oxobutanoic acid => alpha-Isopropylmalate. alpha-Isopropylmalate + CoA <=> Acetyl-CoA + 3-Methyl-2-oxobutanoic acid + H2O (R01213, EC 2.3.3.13). Catalysed by 2-isopropylmalate synthase: LA303_12025.
- alpha-Isopropylmalate => (2R,3S)-3-Isopropylmalate. (2R,3S)-3-Isopropylmalate <=> alpha-Isopropylmalate (R10170, EC 4.2.1.33). Catalysed by 3-isopropylmalate/(R)-2-methylmalate dehydratase large subunit: LA303_09100, leuC, LA303_12495; 3-isopropylmalate/(R)-2-methylmalate dehydratase small subunit: leuD.
- (2R,3S)-3-Isopropylmalate => 4-Methyl-2-oxopentanoate. (2R,3S)-3-Isopropylmalate + NAD+ <=> 4-Methyl-2-oxopentanoate + CO2 + NADH + H+ (R10052, EC 1.1.1.85). Catalysed by 3-isopropylmalate dehydrogenase: leuB.
- L-Aspartate <=> Oxaloacetate. L-Aspartate + 2-Oxoglutarate <=> Oxaloacetate + L-Glutamate (R00355, EC 2.6.1.1). Catalysed by aspartate aminotransferase: LA303_03995, LA303_08665.
- L-Aspartate => L-Asparagine. ATP + L-Aspartate + L-Glutamine + H2O <=> AMP + Diphosphate + L-Asparagine + L-Glutamate (R00578, EC 6.3.5.4). Catalysed by asparagine synthase (glutamine-hydrolysing): asnB (LA303_01275), asnB (LA303_09570).
- L-Glutamate => L-Glutamine. ATP + L-Glutamate + Ammonia <=> ADP + Orthophosphate + L-Glutamine (R00253, EC 6.3.1.2). Catalysed by glutamine synthetase: LA303_11000.
- L-Glutamine => L-Glutamate. 2 L-Glutamate + NADP+ <=> L-Glutamine + 2-Oxoglutarate + NADPH + H+ (R00114, EC 1.4.1.13). Catalysed by glutamate synthase (NADPH) large chain: gltB (LA303_00135); glutamate synthase (NADPH) small chain: LA303_00130, LA303_01725, gltA (LA303_05515).
- L-Threonine <=> Glycine. L-Threonine <=> Glycine + Acetaldehyde (R00751, EC 4.1.2.48). Catalysed by threonine aldolase: LA303_13255.
- Glycine <=> L-Serine. 5,10-Methylenetetrahydrofolate + Glycine + H2O <=> Tetrahydrofolate + L-Serine (R00945, EC 2.1.2.1). Catalysed by glycine hydroxymethyltransferase: LA303_01025.
- L-Serine => Pyruvate. L-Serine <=> Pyruvate + Ammonia (R00220, EC 4.3.1.17). Catalysed by L-serine dehydratase: LA303_10730.
- (S)-1-Pyrroline-5-carboxylate => L-Proline. L-Proline + NAD+ <=> (S)-1-Pyrroline-5-carboxylate + NADH + H+ (R01248, EC 1.5.1.2). Catalysed by pyrroline-5-carboxylate reductase: proC.
- O-Acetyl-L-serine => S-Sulfo-L-cysteine. O-Acetyl-L-serine + Thiosulfate <=> S-Sulfo-L-cysteine + Acetate (R03132, EC 2.5.1.144). Catalysed by S-sulfo-L-cysteine synthase (O-acetyl-L-serine-dependent): LA303_12030.
- L-Histidinol => L-Histidine. L-Histidinol + 2 NAD+ + H2O <=> L-Histidine + 2 NADH + 2 H+ (R01158, EC 1.1.1.23). Catalysed by histidinol dehydrogenase: hisD.
- L-Leucine <=> 4-Methyl-2-oxopentanoate. L-Leucine + 2-Oxoglutarate <=> 4-Methyl-2-oxopentanoate + L-Glutamate (R01090, EC 2.6.1.42). Catalysed by branched-chain amino acid aminotransferase: LA303_09085, LA303_10935.

The pathway described above: Biosynthesis of amino acids - Candidatus Sulfidibacterium hydrothermale
KEGG pathway shyr01230
Class: Pathway map

This map presents a modular architecture of the biosynthesis pathways of twenty amino acids, which may be viewed as consisting of the core part and its extensions. The core part is the KEGG module for conversion of three-carbon compounds from glyceraldehyde-3P to pyruvate, together with the pathways around serine and glycine. This KEGG module is the most conserved one in the KEGG MODULE database and is found in almost all the completely sequenced genomes. The extensions are the pathways containing the reaction modules RM001, RM033, RM032, and RM002 for biosynthesis of branched-chain amino acids (left) and basic amino acids (bottom), and the pathways for biosynthesis of histidine and aromatic amino acids (top right). It is interesting to note that the so-called essential amino acids that cannot be synthesized in human and other organisms generally appear in these extensions. Furthermore, the bottom extension of basic amino acids appears to be most divergent containing multiple pathways for lysine biosynthesis and multiple gene sets for arginine biosynthesis.

## Modules complete in this genome
- Lysine biosynthesis, DAP aminotransferase pathway, aspartate => lysine (M00527)
- Valine/isoleucine biosynthesis, pyruvate => valine / 2-oxobutanoate => isoleucine (M00019)
- Serine biosynthesis, glycerate-3P => serine (M00020)
- Tryptophan biosynthesis, chorismate => tryptophan (M00023)
- Histidine biosynthesis, PRPP => histidine (M00026)
- Citrate cycle, first carbon oxidation, oxaloacetate => 2-oxoglutarate (M00010)
- Glycolysis, core module involving three-carbon compounds (M00002)
- PRPP biosynthesis, ribose-5P => PRPP (M00005)
- Pentose phosphate pathway, non-oxidative phase, fructose-6P => ribose-5P (M00007)
- Threonine biosynthesis, aspartate => homoserine => threonine (M00018)
- Isoleucine biosynthesis, pyruvate => 2-oxobutanoate (M00535)
- Leucine biosynthesis, 2-oxoisovalerate => 2-oxoisocaproate (M00432)
- Arginine biosynthesis, ornithine => arginine (M00844)
